Mannan Metabolism in an organism or community that the file does not name
Subsystem of SRR9206026.asm1 (Gibbons-Lab/2021_microbiome_course_data), a genome-scale metabolic model of an organism or community that the file does not name. It holds 3 reactions and 1 gene.
The model file names no subsystems; reactions are grouped by the subsystem or pathway that their identifiers have in BiGG, VMH, KEGG or MetaCyc, so a group may be only a fragment of its pathway.

1. Mannase
   H2O + Mannotetraose → D-Mannose + Mannotriose (beta-1,4)  (cytosol)
   Genes: k141_133_3

2. Mannase
   H2O + Mannotriose (beta-1,4) → D-Mannose + Mannobiose (beta-1,4)  (cytosol)
   Genes: k141_133_3

3. Mannase
   H2O + Mannobiose (beta-1,4) → 2 D-Mannose  (cytosol)
   Genes: k141_133_3